Pyruvate metabolism in Salmonella enterica subsp enterica serovar Enteritidis str CDC 2010K 1580
Subsystem of AGORA2 Salmonella enterica subsp enterica serovar Enteritidis str CDC 2010K 1580, a genome-scale metabolic model of Salmonella enterica subsp enterica serovar Enteritidis str CDC 2010K 1580, version 2.01. It holds 24 reactions and 33 genes.

1. aldehyde dehydrogenase (aminoacetaldehyde, nad[c]) (AACGLYDH), EC 1.2.1.3
   Aminoacetaldehyde + H2O + NAD+ ⇌ Glycine + 2 H+ + NADH  (cytosol)
   Genes: SEEE1580_RS43695

2. 2-Oxogluterate synthase (AKGS), EC 1.2.4.2, 1.8.1.4, 2.3.1.61
   CO2 + NADH + Succinyl-CoA → 2-Oxoglutarate + CoA + NAD+  (cytosol)
   Genes: SEEE1580_RS30665 or SEEE1580_RS30670

3. alcohol dehydrogenase (glycerol) (ALCD19), EC 1.1.1.1
   D-Glyceraldehyde + H+ + NADH ⇌ Glycerol + NAD+  (cytosol)
   Genes: SEEE1580_RS40115 or SEEE1580_RS34230 or SEEE1580_RS35235

4. Lactaldehyde Dehydrogenase (LCADi), EC 1.2.1.22
   H2O + (S)-lactaldehyde + NAD+ → 2 H+ + L-lactate + NADH  (cytosol)
   Genes: SEEE1580_RS38525 or SEEE1580_RS24960

5. L-Lactate dehydrogenase, irreversible (L_LACD)
   2 Ferricytochrome c + L-lactate → 2 Ferrocytochrome C + 2 H+ + Pyruvate  (cytosol)
   Genes: SEEE1580_RS25295

6. D-Lactate Dehydrogenase (LDH_D), EC 1.1.1.28
   D-lactate + NAD+ ⇌ H+ + NADH + Pyruvate  (cytosol)
   Genes: SEEE1580_RS34635 or SEEE1580_RS27485

7. pyruvate formate lyase (PFL), EC 2.3.1.54
   CoA + Pyruvate → Acetyl-CoA + Formate  (cytosol)
   Genes: (SEEE1580_RS37225 or SEEE1580_RS24600 or SEEE1580_RS43140 or SEEE1580_RS37665) or (SEEE1580_RS24595 or SEEE1580_RS37660 or SEEE1580_RS37235)

8. acetaldehyde dehydrogenase (acetylating) (ACALD), EC 1.2.1.10
   Acetaldehyde + CoA + NAD+ ⇌ Acetyl-CoA + H+ + NADH  (cytosol)
   Genes: SEEE1580_RS42125 or SEEE1580_RS35235

9. Acetyl-CoA:carbon-dioxide ligase (ADP-forming) (ACCOACL), EC 6.4.1.2
   Acetyl-CoA + Carboxybiotin-carboxyl-carrier protein → Holocarboxylase (biotin covalent bound to Lys residue of apoC) + Malonyl-CoA  (cytosol)
   Genes: SEEE1580_RS31805 and SEEE1580_RS27070

10. Pyruvate-flavodoxin oxidoreductase (EC 1.2.7.-) (POR4), EC 1.2.7.1
   Acetyl-CoA + CO2 + Reduced ferredoxin ⇌ CoA + Oxidized ferredoxin + H+ + Pyruvate  (cytosol)
   Genes: SEEE1580_RS34650

11. pyruvate oxidase (POX), EC 1.2.2.2
   H2O + Pyruvate + Ubiquinone-8 → Acetate + CO2 + Ubiquinol-8  (cytosol)
   Genes: SEEE1580_RS37395

12. acetate kinase (ACKr), EC 2.7.2.1
   Acetate + ATP ⇌ Acetyl phosphate + ADP  (cytosol)
   Genes: SEEE1580_RS31660 or SEEE1580_RS43135

13. acylphosphatase (2) (ACYP_2), EC 3.6.1.7
   Acetyl phosphate + H2O → Acetate + H+ + phosphate  (cytosol)
   Genes: SEEE1580_RS36885

14. phosphotransacetylase (PTAr), EC 2.3.1.8
   Acetyl-CoA + phosphate ⇌ Acetyl phosphate + CoA  (cytosol)
   Genes: SEEE1580_RS31665

15. pyruvate decarboxylase (PYRDC), EC 4.1.1.1
   H+ + Pyruvate → Acetaldehyde + CO2  (cytosol)
   Genes: SEEE1580_RS32025

16. L-Lactate dehydrogenase (ubiquinone) (L_LACD2), EC 1.1.2.3
   L-lactate + Ubiquinone-8 → Pyruvate + Ubiquinol-8  (cytosol)
   Genes: SEEE1580_RS25295

17. L-Lactate dehydrogenase (menaquinone) (L_LACD3), EC 1.1.2.3
   L-lactate + Menaquinone 8 → Menaquinol 8 + Pyruvate  (cytosol)
   Genes: SEEE1580_RS25295

18. Malic Enzyme (NADP) (ME2), EC 1.1.1.40
   L-malate + NADP+ → CO2 + NADPH + Pyruvate  (cytosol)
   Genes: SEEE1580_RS42165

19. Methylglyoxal Synthase (MGSA), EC 4.2.3.3
   Dihydroxyacetone phosphate → methylglyoxal + phosphate  (cytosol)
   Genes: SEEE1580_RS36920

20. Lactoylglutathione Lyase (LGTHL), EC 4.4.1.5
   Reduced glutathione + methylglyoxal → (R)-S-lactoylglutathionate(1-)  (cytosol)
   Genes: SEEE1580_RS33595

21. Hydroxyacylglutathione Hydrolase (GLYOX), EC 3.1.2.6
   H2O + (R)-S-lactoylglutathionate(1-) → Reduced glutathione + H+ + D-lactate  (cytosol)
   Genes: SEEE1580_RS28520

22. D-Lactate dehydrogenase irreversible (D_LACD), EC 1.1.2.4, 1.1.2.5
   2 Ferricytochrome c + D-lactate → 2 Ferrocytochrome C + 2 H+ + Pyruvate  (cytosol)
   Genes: SEEE1580_RS34635 or SEEE1580_RS27485

23. D-lactate dehydrogenase (LDH_D2), EC 1.1.2.4
   D-lactate + Ubiquinone-8 → Pyruvate + Ubiquinol-8  (cytosol)
   Genes: SEEE1580_RS34635 or SEEE1580_RS27485

24. phosphoenolpyruvate carboxylase, reversible (PPCr), EC 4.1.1.31
   H+ + Oxaloacetate + phosphate ⇌ CO2 + H2O + Phosphoenolpyruvate  (cytosol)
   Genes: SEEE1580_RS24575

Genes: SEEE1580_RS43695, SEEE1580_RS42125, SEEE1580_RS35235, SEEE1580_RS31805, SEEE1580_RS27070, SEEE1580_RS31660, SEEE1580_RS43135, SEEE1580_RS36885, SEEE1580_RS30665, SEEE1580_RS30670, SEEE1580_RS40115, SEEE1580_RS34230, SEEE1580_RS34635, SEEE1580_RS27485, SEEE1580_RS28520, SEEE1580_RS38525, SEEE1580_RS24960, SEEE1580_RS33595, SEEE1580_RS25295, SEEE1580_RS42165, SEEE1580_RS36920, SEEE1580_RS37225, SEEE1580_RS24600, SEEE1580_RS43140, SEEE1580_RS37665, SEEE1580_RS24595, SEEE1580_RS37660, SEEE1580_RS37235, SEEE1580_RS34650, SEEE1580_RS37395, SEEE1580_RS24575, SEEE1580_RS31665, SEEE1580_RS32025